Cardiolipin Biosynthesis CL(a-13:0/i-24:0/a-15:0/i-24:0) (SMP0048853, PW049761)

Organism: Homo sapiens
Category: Disease

Reactions and transport
1. NADH + Dihydroxyacetone phosphate + Hydrogen Ion => NAD + Glycerol 3-phosphate; catalysed by Glycerol-3-phosphate dehydrogenase [NAD(+)], cytoplasmic (GPD1)
2. Anteisotridecanoyl-CoA + Glycerol 3-phosphate => Coenzyme A + LPA(a-13:0/0:0); catalysed by Glycerol-3-phosphate acyltransferase 1, mitochondrial (GPAM)
3. Isotetracosanoyl-CoA + LPA(a-13:0/0:0) => Coenzyme A + PA(a-13:0/i-24:0); catalysed by 1-acyl-sn-glycerol-3-phosphate acyltransferase epsilon (AGPAT5)
4. PA(a-13:0/i-24:0) + Cytidine triphosphate => CDP-DG(a-13:0/i-24:0) + Pyrophosphate; catalysed by Phosphatidate cytidylyltransferase 2 (CDS2); EC 2.7.7.41
5. CDP-DG(a-13:0/i-24:0) + Glycerol 3-phosphate => Cytidine monophosphate + PGP(a-13:0/i-24:0); catalysed by CDP-diacylglycerol--glycerol-3-phosphate 3-phosphatidyltransferase, mitochondrial (PGS1); EC 2.7.8.5
6. Water + PGP(a-13:0/i-24:0) => PG(a-13:0/i-24:0) + Phosphate; catalysed by Phosphatidylglycerophosphatase and protein-tyrosine phosphatase 1 (PTPMT1)
7. CDP-DG(a-15:0/i-24:0) + PG(a-13:0/i-24:0) => Cytidine monophosphate + CL(a-13:0/i-24:0/a-15:0/i-24:0); catalysed by Cardiolipin synthase (CRLS1)

Linked pathways
Glycolysis via Dihydroxyacetone phosphate

Proteins
Phosphatidate cytidylyltransferase 2 (CDS2, O95674); Cardiolipin synthase (CRLS1, Q9UJA2); CDP-diacylglycerol--glycerol-3-phosphate 3-phosphatidyltransferase, mitochondrial (PGS1, Q32NB8); Glycerol-3-phosphate acyltransferase 1, mitochondrial (GPAM, Q9HCL2); Glycerol-3-phosphate dehydrogenase [NAD(+)], cytoplasmic (GPD1, P21695); Phosphatidylglycerophosphatase and protein-tyrosine phosphatase 1 (PTPMT1, Q8WUK0); 1-acyl-sn-glycerol-3-phosphate acyltransferase epsilon (AGPAT5, Q9NUQ2)

Metabolites
Anteisotridecanoyl-CoA; CDP-DG(a-13:0/i-24:0); CDP-DG(a-15:0/i-24:0); CL(a-13:0/i-24:0/a-15:0/i-24:0); Coenzyme A; Cytidine monophosphate; Cytidine triphosphate; Dihydroxyacetone phosphate; Glycerol 3-phosphate; Hydrogen Ion; Isotetracosanoyl-CoA; LPA(a-13:0/0:0); NAD; NADH; PA(a-13:0/i-24:0); PG(a-13:0/i-24:0); PGP(a-13:0/i-24:0); Phosphate; Pyrophosphate; Water

Description
Cardiolipin (CL) is an important component of the inner mitochondrial membrane where it constitutes about 20% of the total lipid composition. It is essential for the optimal function of numerous enzymes that are involved in mitochondrial energy metabolism. (Wikipedia) Cardiolipin biosynthesis occurs mainly in the mitochondria, but there also exists an alternative synthesis route for CDP-diacylglycerol that takes place in the endoplasmic reticulum. This second route may supplement this pathway. All membrane-localized enzymes are coloured dark green in the image. First, dihydroxyacetone phosphate (or glycerone phosphate) from glycolysis is used by the cytosolic enzyme glycerol-3-phosphate dehydrogenase [NAD(+)] to synthesize sn-glycerol 3-phosphate. Second, the mitochondrial outer membrane enzyme glycerol-3-phosphate acyltransferase esterifies an acyl-group to the sn-1 position of sn-glycerol 3-phosphate to form 1-acyl-sn-glycerol 3-phosphate (lysophosphatidic acid or LPA). Third, the enzyme 1-acyl-sn-glycerol-3-phosphate acyltransferase converts LPA into phosphatidic acid (PA or 1,2-diacyl-sn-glycerol 3-phosphate) by esterifying an acyl-group to the sn-2 position of the glycerol backbone. PA is then transferred to the inner mitochondrial membrane to continue cardiolipin synthesis. Fourth, magnesium-dependent phosphatidate cytidylyltransferase catalyzes the conversion of PA into CDP-diacylglycerol. Fifth, CDP-diacylglycerol--glycerol-3-phosphate 3-phosphatidyltransferase synthesizes phosphatidylglycerophosphate (PGP). Sixth, phosphatidylglycerophosphatase and protein-tyrosine phosphatase dephosphorylates PGP to form phosphatidylglycerol (PG). Last, cardiolipin synthase catalyzes the synthesis of cardiolipin by transferring a phosphatidyl group from a second CDP-diacylglycerol to PG. It requires a divalent metal cation cofactor. Newly synthesized cardiolipins undergo remodeling, a process carried out by the enzyme tafazzin. A mutated tafazzin gene disrupts this post-synthetic remodeling and causes Barth syndrome (BTHS), an X-linked human disease (PMID: 16973164). BTHS patients seem to lack acyl specificity and consequently, many potential cardiolipin species can exist (PMID: 16226238).

References
PMID 16678169, PMID 21173190, PMID 22409430, PMID 18238778, PMID 16460752, PMID 24549054, PMID 7772607, PMID 14702039, PMID 17974005